Microbial metabolism in diverse environments - Methanococcus maripaludis DSM 2067 (part 1 of 2)
KEGG pathway mmad01120
Organism: Methanococcus maripaludis DSM 2067 (Prokaryotes > Archaea > Methanobacteriota > Methanococcus)
Genes are placed on KEGG's reference pathway by orthology. The organism may not use every step.
Class: Pathway map

[2-Oxocarboxylic acid chain extension, 2-oxoglutarate => 2-oxoadipate => 2-oxopimelate => 2-oxosuberate (module M00608, complete in this genome)]
(1) 2-Oxoglutarate + Acetyl-CoA <=> (R)-2-Hydroxybutane-1,2,4-tricarboxylate. Acetyl-CoA + H2O + 2-Oxoglutarate <=> (R)-2-Hydroxybutane-1,2,4-tricarboxylate + CoA (R00271, EC 2.3.3.14). Catalysed by methanogen homocitrate synthase: leuA_1 (MMJJ_09310).
(2) (R)-2-Hydroxybutane-1,2,4-tricarboxylate <=> (Z)-But-1-ene-1,2,4-tricarboxylate. (R)-2-Hydroxybutane-1,2,4-tricarboxylate <=> (Z)-But-1-ene-1,2,4-tricarboxylate + H2O (R03444, EC 4.2.1.114). Catalysed by methanogen homoaconitase large subunit: dmdA_1 (MMJJ_13590); methanogen homoaconitase small subunit: dmdB_1 (MMJJ_06580).
(3) (Z)-But-1-ene-1,2,4-tricarboxylate <=> Homoisocitrate. Homoisocitrate <=> (Z)-But-1-ene-1,2,4-tricarboxylate + H2O (R04371, EC 4.2.1.114). Catalysed by methanogen homoaconitase large subunit: dmdA_1; methanogen homoaconitase small subunit: dmdB_1.
Alternative to steps 2-3: (R)-2-Hydroxybutane-1,2,4-tricarboxylate <=> Homoisocitrate (R09720, EC 4.2.1.114). Catalysed by methanogen homoaconitase large subunit: dmdA_1; methanogen homoaconitase small subunit: dmdB_1.
(4) Homoisocitrate <=> 2-Oxoadipate. Homoisocitrate + NAD+ <=> 2-Oxoadipate + CO2 + NADH + H+ (R01934, EC 1.1.1.87). Catalysed by methanogen homoisocitrate dehydrogenase: hicd_1 (MMJJ_01120).
(5) 2-Oxoadipate + Acetyl-CoA <=> (R)-(Homo)2-citrate. 2-Oxoadipate + Acetyl-CoA + H2O <=> (R)-(Homo)2-citrate + CoA (R08331, EC 2.3.3.-). Catalysed by methanogen homocitrate synthase: leuA_1.
(6) (R)-(Homo)2-citrate <=> cis-(Homo)2-aconitate. (R)-(Homo)2-citrate <=> cis-(Homo)2-aconitate + H2O (R10392, EC 4.2.1.114). Catalysed by methanogen homoaconitase large subunit: dmdA_1; methanogen homoaconitase small subunit: dmdB_1.
(7) cis-(Homo)2-aconitate <=> (-)-threo-Iso(homo)2-citrate. cis-(Homo)2-aconitate + H2O <=> (-)-threo-Iso(homo)2-citrate (R10393, EC 4.2.1.114). Catalysed by methanogen homoaconitase large subunit: dmdA_1; methanogen homoaconitase small subunit: dmdB_1.
Alternative to steps 6-7: (R)-(Homo)2-citrate <=> (-)-threo-Iso(homo)2-citrate (R10391, EC 4.2.1.114). Catalysed by methanogen homoaconitase large subunit: dmdA_1; methanogen homoaconitase small subunit: dmdB_1.
(8) (-)-threo-Iso(homo)2-citrate <=> 2-Oxopimelate. (-)-threo-Iso(homo)2-citrate + NAD+ <=> 2-Oxopimelate + CO2 + NADH + H+ (R08214, EC 1.1.1.-). Catalysed by methanogen homoisocitrate dehydrogenase: hicd_1.
(9) 2-Oxopimelate + Acetyl-CoA <=> (R)-(Homo)3-citrate. 2-Oxopimelate + Acetyl-CoA + H2O <=> (R)-(Homo)3-citrate + CoA (R08332, EC 2.3.3.-). Catalysed by methanogen homocitrate synthase: leuA_1.
(10) (R)-(Homo)3-citrate <=> cis-(Homo)3-aconitate. (R)-(Homo)3-citrate <=> cis-(Homo)3-aconitate + H2O (R10395, EC 4.2.1.114). Catalysed by methanogen homoaconitase large subunit: dmdA_1; methanogen homoaconitase small subunit: dmdB_1.
(11) cis-(Homo)3-aconitate <=> (-)-threo-Iso(homo)3-citrate. cis-(Homo)3-aconitate + H2O <=> (-)-threo-Iso(homo)3-citrate (R10396, EC 4.2.1.114). Catalysed by methanogen homoaconitase large subunit: dmdA_1; methanogen homoaconitase small subunit: dmdB_1.
Alternative to steps 10-11: (R)-(Homo)3-citrate <=> (-)-threo-Iso(homo)3-citrate (R10394, EC 4.2.1.114). Catalysed by methanogen homoaconitase large subunit: dmdA_1; methanogen homoaconitase small subunit: dmdB_1.
(12) (-)-threo-Iso(homo)3-citrate <=> 2-Oxosuberate. (-)-threo-Iso(homo)3-citrate + NAD+ <=> 2-Oxosuberate + CO2 + NADH + H+ (R08215, EC 1.1.1.-). Catalysed by methanogen homoisocitrate dehydrogenase: hicd_1.

[Methanogenesis, CO2 => methane (module M00567, complete in this genome)]
(1) CO2 <=> Formylmethanofuran. Formylmethanofuran + 2 Oxidized ferredoxin + H2O <=> Methanofuran + 2 Reduced ferredoxin + CO2 + 2 H+ (R03015, EC 1.2.7.12). Catalysed by formylmethanofuran dehydrogenase subunit A: fhcA (MMJJ_15970); formylmethanofuran dehydrogenase subunit B: fwdB (MMJJ_01710), fwdB1 (MMJJ_11380); formylmethanofuran dehydrogenase subunit C: fhcC (MMJJ_15960); formylmethanofuran dehydrogenase subunit D: napA (MMJJ_15980); 4Fe-4S ferredoxin: MMJJ_16010; 4Fe-4S ferredoxin: nuoI_2 (MMJJ_16000); 4Fe-4S ferredoxin: MMJJ_15990; formylmethanofuran dehydrogenase subunit E: MMJJ_00260, MMJJ_08620.
(2) Formylmethanofuran <=> 5-Formyl-5,6,7,8-tetrahydromethanopterin. Formylmethanofuran + 5,6,7,8-Tetrahydromethanopterin <=> Methanofuran + 5-Formyl-5,6,7,8-tetrahydromethanopterin (R03390, EC 2.3.1.101). Catalysed by formylmethanofuran--tetrahydromethanopterin N-formyltransferase: fhcD (MMJJ_12270).
(3) 5-Formyl-5,6,7,8-tetrahydromethanopterin <=> 5,10-Methenyltetrahydromethanopterin. 5,10-Methenyltetrahydromethanopterin + H2O <=> 5-Formyl-5,6,7,8-tetrahydromethanopterin + H+ (R03464, EC 3.5.4.27). Catalysed by methenyltetrahydromethanopterin cyclohydrolase: mch (MMJJ_16540).
(4) 5,10-Methenyltetrahydromethanopterin => 5,10-Methylenetetrahydromethanopterin. 5,10-Methylenetetrahydromethanopterin + Coenzyme F420 + H+ <=> 5,10-Methenyltetrahydromethanopterin + Reduced coenzyme F420 (R04456, EC 1.5.98.1). Catalysed by methylenetetrahydromethanopterin dehydrogenase: MMJJ_07050. Alternatively: 5,10-Methenyltetrahydromethanopterin + Hydrogen <=> 5,10-Methylenetetrahydromethanopterin + H+ (R04455, EC 1.12.98.2). Catalysed by 5,10-methenyltetrahydromethanopterin hydrogenase: MMJJ_09590.
(5) 5,10-Methylenetetrahydromethanopterin <=> 5-Methyl-5,6,7,8-tetrahydromethanopterin. 5,10-Methylenetetrahydromethanopterin + Reduced coenzyme F420 <=> 5-Methyl-5,6,7,8-tetrahydromethanopterin + Coenzyme F420 (R04464, EC 1.5.98.2). Catalysed by 5,10-methylenetetrahydromethanopterin reductase: MMJJ_10380.
(6) 5-Methyl-5,6,7,8-tetrahydromethanopterin + Coenzyme M => 2-(Methylthio)ethanesulfonate. 5-Methyl-5,6,7,8-tetrahydromethanopterin + Coenzyme M + 2 Sodium cation(side 1) <=> 5,6,7,8-Tetrahydromethanopterin + 2-(Methylthio)ethanesulfonate + 2 Sodium cation(side 2) (R04347, EC 7.2.1.4). Catalysed by tetrahydromethanopterin S-methyltransferase subunit A: mtrA1 (MMJJ_12710), mtrA2 (MMJJ_12720); tetrahydromethanopterin S-methyltransferase subunit B: mtrB (MMJJ_12730); tetrahydromethanopterin S-methyltransferase subunit C: mtrC (MMJJ_12740); tetrahydromethanopterin S-methyltransferase subunit D: mtrD (MMJJ_12750); tetrahydromethanopterin S-methyltransferase subunit E: mtrE (MMJJ_12760); tetrahydromethanopterin S-methyltransferase subunit G: mtrG (MMJJ_12700); tetrahydromethanopterin S-methyltransferase subunit H: mtrH (MMJJ_12690).
(7) 2-(Methylthio)ethanesulfonate + Coenzyme B <=> Methane + Coenzyme M 7-mercaptoheptanoylthreonine-phosphate heterodisulfide. Coenzyme B + 2-(Methylthio)ethanesulfonate <=> Coenzyme M 7-mercaptoheptanoylthreonine-phosphate heterodisulfide + Methane (R04541, EC 2.8.4.1). Catalysed by methyl-coenzyme M reductase alpha subunit: mcrA (MMJJ_12770); methyl-coenzyme M reductase beta subunit: mcB (MMJJ_12810); methyl-coenzyme M reductase gamma subunit: mcrG (MMJJ_12780).
(8) Coenzyme M 7-mercaptoheptanoylthreonine-phosphate heterodisulfide <=> Coenzyme B + Coenzyme M. Coenzyme B + Coenzyme M + 2 Oxidized ferredoxin <=> Coenzyme M 7-mercaptoheptanoylthreonine-phosphate heterodisulfide + 2 Reduced ferredoxin + 2 H+ (R11931, EC 1.8.7.3). Catalysed by heterodisulfide reductase subunit A2: hdrA (MMJJ_01720), hdrA2 (MMJJ_11320); heterodisulfide reductase subunit B2: MMJJ_16900, lutA (MMJJ_17970); heterodisulfide reductase subunit C2: MMJJ_16910, MMJJ_17960. Alternatively: Coenzyme B + Coenzyme M + 2 Coenzyme F420 + 2 Reduced ferredoxin + 2 H+ <=> Coenzyme M 7-mercaptoheptanoylthreonine-phosphate heterodisulfide + 2 Reduced coenzyme F420 + 2 Oxidized ferredoxin (R11928, EC 1.8.98.4). Catalysed by heterodisulfide reductase subunit A2: hdrA, hdrA2; heterodisulfide reductase subunit B2: MMJJ_16900, lutA; heterodisulfide reductase subunit C2: MMJJ_16910, MMJJ_17960. Alternatively: Coenzyme B + Coenzyme M + 2 Reduced ferredoxin + 2 H+ <=> Coenzyme M 7-mercaptoheptanoylthreonine-phosphate heterodisulfide + 2 Oxidized ferredoxin + 2 Hydrogen (R11943, EC 1.8.98.5). Catalysed by heterodisulfide reductase subunit A2: hdrA, hdrA2; heterodisulfide reductase subunit B2: MMJJ_16900, lutA; heterodisulfide reductase subunit C2: MMJJ_16910, MMJJ_17960; F420-non-reducing hydrogenase large subunit: vhcA (MMJJ_01740), vhuA (MMJJ_11350); F420-non-reducing hydrogenase iron-sulfur subunit: vhcD (MMJJ_01760), vhuD (MMJJ_11330); F420-non-reducing hydrogenase small subunit: vhcG (MMJJ_01750), vhuG (MMJJ_11340). Alternatively: Coenzyme B + Coenzyme M + 2 Reduced ferredoxin + 2 CO2 + 2 H+ <=> Coenzyme M 7-mercaptoheptanoylthreonine-phosphate heterodisulfide + 2 Oxidized ferredoxin + 2 Formate (R11944, EC 1.8.98.6). Catalysed by formate dehydrogenase (coenzyme F420) beta subunit: MMJJ_09460, fdhB1 (MMJJ_15460); heterodisulfide reductase subunit A2: hdrA, hdrA2; heterodisulfide reductase subunit B2: MMJJ_16900, lutA; heterodisulfide reductase subunit C2: MMJJ_16910, MMJJ_17960; F420-non-reducing hydrogenase iron-sulfur subunit: vhcD, vhuD; formate dehydrogenase (coenzyme F420) alpha subunit: fdhF_2 (MMJJ_09470), fdhA2 (MMJJ_15440).

[Methanogenesis, acetate => methane (module M00357, complete in this genome)]
(1) Acetate <=> Acetyl phosphate. Reaction R00315. No gene is listed for this step.
(2) Acetyl phosphate <=> Acetyl-CoA. Reaction R00230. No gene is listed for this step.
Alternative to steps 1-2: Acetate <=> Acetyl-CoA. ATP + Acetate + CoA <=> AMP + Diphosphate + Acetyl-CoA (R00235, EC 6.2.1.1). Catalysed by acetyl-CoA synthetase: acs (MMJJ_09370), acsA (MMJJ_15710).
(3) Acetyl-CoA <=> 5-Methyl-5,6,7,8-tetrahydromethanopterin. Acetyl-CoA + 5,6,7,8-Tetrahydromethanopterin <=> CoA + 5-Methyl-5,6,7,8-tetrahydromethanopterin + CO (R09096). Catalysed by acetyl-CoA decarbonylase/synthase, CODH/ACS complex subunit beta: MMJJ_00080; acetyl-CoA decarbonylase/synthase, CODH/ACS complex subunit delta: acsD (MMJJ_00100); acetyl-CoA decarbonylase/synthase, CODH/ACS complex subunit gamma: acsC (MMJJ_00110).
(4) 5-Methyl-5,6,7,8-tetrahydromethanopterin + Coenzyme M => 2-(Methylthio)ethanesulfonate. Reaction R04347 (mtrA1, mtrA2, mtrB, mtrC, mtrD, mtrE, mtrG, mtrH), as in step 6 of module M00567.
(5) 2-(Methylthio)ethanesulfonate + Coenzyme B <=> Methane + Coenzyme M 7-mercaptoheptanoylthreonine-phosphate heterodisulfide. Reaction R04541 (mcrA, mcB, mcrG), as in step 7 of module M00567.
(6) Coenzyme M 7-mercaptoheptanoylthreonine-phosphate heterodisulfide <=> Coenzyme B + Coenzyme M. Reaction R11931 (hdrA, hdrA2, MMJJ_16900, lutA, MMJJ_16910, MMJJ_17960), as in step 8 of module M00567. Alternatively: Reaction R11928 (hdrA, hdrA2, MMJJ_16900, lutA, MMJJ_16910, MMJJ_17960), as in step 8 of module M00567. Alternatively: Reaction R11943 (hdrA, hdrA2, MMJJ_16900, lutA, MMJJ_16910, MMJJ_17960, vhcA, vhuA, vhcD, vhuD, vhcG, vhuG), as in step 8 of module M00567. Alternatively: Reaction R11944 (MMJJ_09460, fdhB1, hdrA, hdrA2, MMJJ_16900, lutA, MMJJ_16910, MMJJ_17960, vhcD, vhuD, fdhF_2, fdhA2), as in step 8 of module M00567.

[Incomplete reductive citrate cycle, acetyl-CoA => oxoglutarate (module M00620, complete in this genome)]
(1) Acetyl-CoA <=> Pyruvate. 2 Reduced ferredoxin + Acetyl-CoA + CO2 + 2 H+ <=> 2 Oxidized ferredoxin + Pyruvate + CoA (R01196, EC 1.2.7.1, 1.2.7.11). Catalysed by pyruvate ferredoxin oxidoreductase alpha subunit: porA (MMJJ_13330); pyruvate ferredoxin oxidoreductase beta subunit: porB (MMJJ_13340); pyruvate ferredoxin oxidoreductase delta subunit: porD_1 (MMJJ_13320), MMJJ_15310; pyruvate ferredoxin oxidoreductase gamma subunit: padE_1 (MMJJ_13310); 2-oxoglutarate/2-oxoacid ferredoxin oxidoreductase subunit alpha: korA_1 (MMJJ_07520), korA_2 (MMJJ_10980); 2-oxoglutarate/2-oxoacid ferredoxin oxidoreductase subunit beta: korB_1 (MMJJ_07530), korB_2 (MMJJ_15260).
(2) Pyruvate <=> Oxaloacetate. ATP + Pyruvate + HCO3- <=> ADP + Orthophosphate + Oxaloacetate (R00344, EC 6.4.1.1). Catalysed by pyruvate carboxylase subunit A: accC (MMJJ_07160); pyruvate carboxylase subunit B: cfiA (MMJJ_07170).
(3) Oxaloacetate <=> (S)-Malate. (S)-Malate + NAD+ <=> Oxaloacetate + NADH + H+ (R00342, EC 1.1.1.37). Catalysed by malate dehydrogenase: mdh (MMJJ_03350).
(4) (S)-Malate <=> Fumarate. (S)-Malate <=> Fumarate + H2O (R01082, EC 4.2.1.2). Catalysed by fumarate hydratase subunit alpha: ttdA (MMJJ_09560); fumarate hydratase subunit beta: ttdB (MMJJ_12890).
(5) Fumarate <=> Succinate. Fumarate + Coenzyme M + Coenzyme B <=> Succinate + Coenzyme M 7-mercaptoheptanoylthreonine-phosphate heterodisulfide (R10660, EC 1.3.4.1). Catalysed by fumarate reductase (CoM/CoB) subunit A: frdA (MMJJ_15680); fumarate reductase (CoM/CoB) subunit B: frdB (MMJJ_17830).
(6) Succinate <=> Succinyl-CoA. ATP + Succinate + CoA <=> ADP + Orthophosphate + Succinyl-CoA (R00405, EC 6.2.1.5). Catalysed by succinyl-CoA synthetase alpha subunit: sucD_1 (MMJJ_00360); succinyl-CoA synthetase beta subunit: sucC (MMJJ_17400).
(7) Succinyl-CoA <=> 2-Oxoglutarate. 2 Reduced ferredoxin + Succinyl-CoA + CO2 + 2 H+ <=> 2 Oxidized ferredoxin + 2-Oxoglutarate + CoA (R01197, EC 1.2.7.11, 1.2.7.3). Catalysed by 2-oxoglutarate/2-oxoacid ferredoxin oxidoreductase subunit alpha: korA_1, korA_2; 2-oxoglutarate/2-oxoacid ferredoxin oxidoreductase subunit beta: korB_1, korB_2; 2-oxoglutarate ferredoxin oxidoreductase subunit delta: MMJJ_11420; 2-oxoglutarate ferredoxin oxidoreductase subunit gamma: padE_2 (MMJJ_15270).

[F420 biosynthesis, archaea (module M00378, complete in this genome)]
(1) 5-Amino-6-(1-D-ribitylamino)uracil <=> 5-Amino-5-(4-hydroxybenzyl)-6-(D-ribitylimino)-5,6-dihydrouracil. 5-Amino-6-(1-D-ribitylamino)uracil + L-Tyrosine + S-Adenosyl-L-methionine <=> 5-Amino-5-(4-hydroxybenzyl)-6-(D-ribitylimino)-5,6-dihydrouracil + Iminoglycine + L-Methionine + 5'-Deoxyadenosine (R12161, EC 2.5.1.147). Catalysed by 5-amino-6-(D-ribitylamino)uracil---L-tyrosine 4-hydroxyphenyl transferase: mqnE_1 (MMJJ_10390), mqnE_2 (MMJJ_10400).
(2) 5-Amino-5-(4-hydroxybenzyl)-6-(D-ribitylimino)-5,6-dihydrouracil <=> 7,8-Didemethyl-8-hydroxy-5-deazariboflavin. 5-Amino-5-(4-hydroxybenzyl)-6-(D-ribitylimino)-5,6-dihydrouracil + S-Adenosyl-L-methionine <=> 7,8-Didemethyl-8-hydroxy-5-deazariboflavin + Ammonia + L-Methionine + 5'-Deoxyadenosine (R12162, EC 4.3.1.32). Catalysed by 7,8-didemethyl-8-hydroxy-5-deazariboflavin synthase: MMJJ_01170.
(3) New starting compound: (2S)-2-Phospholactate <=> (2S)-Lactyl-2-diphospho-5'-guanosine. (2S)-2-Phospholactate + GTP <=> (2S)-Lactyl-2-diphospho-5'-guanosine + Diphosphate (R09397, EC 2.7.7.68). Catalysed by 2-phospho-L-lactate/phosphoenolpyruvate guanylyltransferase: cofC (MMJJ_09690).
(4) (2S)-Lactyl-2-diphospho-5'-guanosine + 7,8-Didemethyl-8-hydroxy-5-deazariboflavin <=> Coenzyme F420-0. 7,8-Didemethyl-8-hydroxy-5-deazariboflavin + (2S)-Lactyl-2-diphospho-5'-guanosine <=> Coenzyme F420-0 + GMP (R09398, EC 2.7.8.28). Catalysed by LPPG:FO 2-phospho-L-lactate transferase: cofD (MMJJ_06330).
(5) Coenzyme F420-0 <=> Coenzyme F420-1. Coenzyme F420-0 + GTP + L-Glutamate <=> Coenzyme F420-1 + GDP + Orthophosphate (R09399, EC 6.3.2.31). Catalysed by coenzyme F420-0:L-glutamate ligase / coenzyme F420-1:gamma-L-glutamate ligase: fbiB_1 (MMJJ_00540).
(6) Coenzyme F420-1 <=> Coenzyme F420. Coenzyme F420-1 + GTP + L-Glutamate <=> Coenzyme F420 + GDP + Orthophosphate (R09400, EC 6.3.2.34). Catalysed by coenzyme F420-0:L-glutamate ligase / coenzyme F420-1:gamma-L-glutamate ligase: fbiB_1.

[Coenzyme M biosynthesis (module M00358, complete in this genome)]
(1) Phosphoenolpyruvate <=> (2R)-O-Phospho-3-sulfolactate. (2R)-O-Phospho-3-sulfolactate <=> Sulfite + Phosphoenolpyruvate (R07476, EC 4.4.1.19). Catalysed by phosphosulfolactate synthase: yitD (MMJJ_07850).
(2) (2R)-O-Phospho-3-sulfolactate <=> (2R)-3-Sulfolactate. (2R)-O-Phospho-3-sulfolactate + H2O <=> (2R)-3-Sulfolactate + Orthophosphate (R05789, EC 3.1.3.71). Catalysed by 2-phosphosulfolactate phosphatase: comB (MMJJ_09230).
(3) (2R)-3-Sulfolactate <=> 3-Sulfopyruvate. (2R)-3-Sulfolactate + NAD+ <=> 3-Sulfopyruvate + NADH + H+ (R07136, EC 1.1.1.337, 1.1.1.37). Catalysed by malate dehydrogenase: mdh; L-2-hydroxycarboxylate dehydrogenase (NAD+): yjmC (MMJJ_17120).
(4) 3-Sulfopyruvate <=> Sulfoacetaldehyde. 3-Sulfopyruvate <=> Sulfoacetaldehyde + CO2 (R05774, EC 4.1.1.79). Catalysed by sulfopyruvate decarboxylase subunit alpha: MMJJ_06260; sulfopyruvate decarboxylase subunit beta: MMJJ_11400.
(5) Sulfoacetaldehyde <=> Coenzyme M. [Protein]-S-sulfanyl-L-cysteine + Sulfoacetaldehyde + 4 Reduced ferredoxin + 4 H+ <=> [Protein]-L-cysteine + Coenzyme M + 4 Oxidized ferredoxin (R09153, EC 2.8.1.17). Catalysed by sulfoacetaldehyde sulfurtransferase: MMJJ_12330.

[Pentose phosphate pathway, non-oxidative phase, fructose-6P => ribose-5P (module M00007, complete in this genome)]
(1) D-Fructose 6-phosphate + D-Glyceraldehyde 3-phosphate <=> D-Erythrose 4-phosphate + D-Xylulose 5-phosphate (R01067, EC 2.2.1.1). Catalysed by transketolase: tkt (MMJJ_17300), dxs (MMJJ_17320).
(2) D-Erythrose 4-phosphate + D-Fructose 6-phosphate <=> Sedoheptulose 7-phosphate + D-Glyceraldehyde 3-phosphate. Sedoheptulose 7-phosphate + D-Glyceraldehyde 3-phosphate <=> D-Erythrose 4-phosphate + D-Fructose 6-phosphate (R08575, EC 2.2.1.2). Catalysed by transaldolase: tal (MMJJ_15340).
(3) Sedoheptulose 7-phosphate + D-Glyceraldehyde 3-phosphate <=> D-Ribose 5-phosphate + D-Xylulose 5-phosphate (R01641, EC 2.2.1.1). Catalysed by transketolase: tkt, dxs.
(4) D-Xylulose 5-phosphate <=> D-Ribulose 5-phosphate. D-Ribulose 5-phosphate <=> D-Xylulose 5-phosphate (R01529, EC 5.1.3.1). Catalysed by ribulose-phosphate 3-epimerase: rpe (MMJJ_17310).
(5) D-Ribulose 5-phosphate <=> D-Ribose 5-phosphate. D-Ribose 5-phosphate <=> D-Ribulose 5-phosphate (R01056, EC 5.3.1.6). Catalysed by ribose 5-phosphate isomerase A: rpiA (MMJJ_16560).

[Acetyl-CoA pathway, CO2 => acetyl-CoA (module M00422, complete in this genome)]
(1) CO2 <=> CO. CO + H2O + 2 Oxidized ferredoxin <=> CO2 + 2 Reduced ferredoxin + 2 H+ (R07157, EC 1.2.7.4). Catalysed by anaerobic carbon-monoxide dehydrogenase, CODH/ACS complex subunit alpha: MMJJ_00060; anaerobic carbon-monoxide dehydrogenase, CODH/ACS complex subunit epsilon: MMJJ_00070; anaerobic carbon-monoxide dehydrogenase iron sulfur subunit: hyfA_2 (MMJJ_13350), cooF (MMJJ_13360).
(2) CO <=> Acetyl-CoA. Reaction R09096 (MMJJ_00080, acsD, acsC), as in step 3 of module M00357. Alternatively: Acetyl-CoA + Tetrahydrosarcinapterin <=> CoA + 5-Methyl-H4SPT + CO (R10219). Catalysed by acetyl-CoA decarbonylase/synthase, CODH/ACS complex subunit beta: MMJJ_00080; acetyl-CoA decarbonylase/synthase, CODH/ACS complex subunit delta: acsD; acetyl-CoA decarbonylase/synthase, CODH/ACS complex subunit gamma: acsC.

[Pentose phosphate pathway, archaea, fructose-6P => ribose-5P (module M00580, complete in this genome)]
(1) D-Fructose 6-phosphate <=> D-arabino-Hex-3-ulose 6-phosphate. D-arabino-Hex-3-ulose 6-phosphate <=> D-Fructose 6-phosphate (R05339, EC 5.3.1.27). Catalysed by 3-hexulose-6-phosphate synthase / 6-phospho-3-hexuloisomerase: hxlA (MMJJ_15750).
(2) D-arabino-Hex-3-ulose 6-phosphate <=> D-Ribulose 5-phosphate. D-Ribulose 5-phosphate + Formaldehyde <=> D-arabino-Hex-3-ulose 6-phosphate (R05338, EC 4.1.2.43). Catalysed by 3-hexulose-6-phosphate synthase / 6-phospho-3-hexuloisomerase: hxlA.
(3) D-Ribulose 5-phosphate <=> D-Ribose 5-phosphate. Reaction R01056 (rpiA), as in step 5 of module M00007.

[Reductive pentose phosphate cycle (Calvin cycle) (module M00165, partly present)]
(1) CO2 + D-Ribulose 1,5-bisphosphate <=> 3-Phospho-D-glycerate. Reaction R00024. No gene is listed for this step.
(2) 3-Phospho-D-glycerate <=> 3-Phospho-D-glyceroyl phosphate. ATP + 3-Phospho-D-glycerate <=> ADP + 3-Phospho-D-glyceroyl phosphate (R01512, EC 2.7.2.3). Catalysed by phosphoglycerate kinase: pgk (MMJJ_13060).
(3) 3-Phospho-D-glyceroyl phosphate <=> D-Glyceraldehyde 3-phosphate. D-Glyceraldehyde 3-phosphate + Orthophosphate + NAD+ <=> 3-Phospho-D-glyceroyl phosphate + NADH + H+ (R01061, EC 1.2.1.59). Catalysed by glyceraldehyde-3-phosphate dehydrogenase (NAD(P)+) (phosphorylating): MMJJ_07330. Alternatively: D-Glyceraldehyde 3-phosphate + Orthophosphate + NADP+ <=> 3-Phospho-D-glyceroyl phosphate + NADPH + H+ (R01063, EC 1.2.1.59). Catalysed by glyceraldehyde-3-phosphate dehydrogenase (NAD(P)+) (phosphorylating): MMJJ_07330.
(4) D-Glyceraldehyde 3-phosphate <=> Glycerone phosphate (R01015, EC 5.3.1.1). Catalysed by triosephosphate isomerase (TIM): tpiA (MMJJ_02910).
(5) D-Glyceraldehyde 3-phosphate + Glycerone phosphate <=> D-Fructose 1,6-bisphosphate. D-Fructose 1,6-bisphosphate <=> Glycerone phosphate + D-Glyceraldehyde 3-phosphate (R01068, EC 4.1.2.13). Catalysed by fructose 1,6-bisphosphate aldolase/phosphatase: MMJJ_07410; fructose-bisphosphate aldolase / 6-deoxy-5-ketofructose 1-phosphate synthase: fbaB (MMJJ_07650); fructose-bisphosphate aldolase / 2-amino-3,7-dideoxy-D-threo-hept-6-ulosonate synthase: griI (MMJJ_02920).
